One subsystem of Sacccaromyces (27410/group-assignment-2021-Group-69420-lycopene-production-in-S.cerevisiae), a genome-scale metabolic model of an organism or community that the file does not name: 7 reactions and 4 genes.
The model file names no subsystems; reactions are grouped by the subsystem or pathway that their identifiers have in BiGG, VMH, KEGG or MetaCyc, so a group may be only a fragment of its pathway.

1. Allantoinase, EC 3.5.2.5
   Allantoin + H2O → Allantoate + H+  (cytosol)
   Genes: NP_012293.3

2. NADH:flavorubredoxin oxidoreductase, EC 1.7.1.14
   H+ + Nicotinamide adenine dinucleotide - reduced + 2 Nitric oxide → H2O + Nitrous oxide + Nicotinamide adenine dinucleotide  (cytosol)
   Genes: NP_014472.1

3. Nitric oxide dioxygenase, EC 1.14.12.17
   Nicotinamide adenine dinucleotide - reduced + 2 Nitric oxide + 2 O2 → H+ + Nicotinamide adenine dinucleotide + 2 Nitrate  (cytosol)
   Genes: NP_011750.1

4. Nitric oxide dioxygenase, EC 1.14.12.17
   Nicotinamide adenine dinucleotide phosphate - reduced + 2 Nitric oxide + 2 O2 → H+ + Nicotinamide adenine dinucleotide phosphate + 2 Nitrate  (cytosol)
   Genes: NP_011750.1

5. Nitrite Reductase (Ubiquinole-8, periplasm)
   3 Ubiquinol-8 [cytosol] + 2 H+ [periplasm] + Nitrite [periplasm] → 3 Ubiquinone-8 [cytosol] + 2 H2O [periplasm] + Ammonium [periplasm]

6. Nitrite Reductase (Menaquinole-8, periplasm)
   3 Menaquinol 8 [cytosol] + 2 H+ [periplasm] + Nitrite [periplasm] → 3 Menaquinone 8 [cytosol] + 2 H2O [periplasm] + Ammonium [periplasm]

7. Ureidoglycolate hydrolase, EC 3.5.3.19
   2 H+ + H2O + (-)-Ureidoglycolate → CO2 + Glyoxylate + 2 Ammonium  (cytosol)
   Genes: NP_012298.1

Genes: NP_012293.3, NP_014472.1, NP_011750.1, NP_012298.1

Subsystem: Nitrogen metabolism